Phosphonate and phosphinate metabolism in Escherichia coli O104:H4 (strain 2011C-3493)
Subsystem of Path2Models BMID000000142093, a genome-scale metabolic model of Escherichia coli O104:H4 (strain 2011C-3493). It holds 6 reactions and 9 genes.
The model assigns no subsystems; reactions are grouped by the KEGG pathway of their KEGG reaction, so a group may be only a fragment of its pathway. Arrows are two-way because the pipeline did not curate directions.

1. Phosphonoacetate phosphonohydrolase (MNXR6705_i), EC 3.11.1.2
   H2O + hydrogen phosphonatoacetate(2-) <-> H(+) + acetate + phosphate  (intracellular)
   Genes: O3K_23335
   KEGG R00318

2. acetyl-CoA:demethylphosphinothricin N-acetyltransferase (MNXR18463_i), EC 2.3.1.-
   H(+) + CoA + N-acetyl demethylphosphinothricin <-> acetyl-CoA(4-) + demethyl-phosphinothricin  (intracellular)
   Genes: O3K_13250
   KEGG R08871

3. RXN0-6732.c (MNXR61426_i), EC 2.7.8.37
   H(+) + methylphosphonate + ATP <-> alpha-D-ribose 1-methylphosphonate 5-triphosphate + adenine  (intracellular)
   Genes: O3K_23365 or O3K_23370 or O3K_23375 or O3K_23390
   KEGG R10185

4. RXN0-6733.c (MNXR61427_i), EC 3.6.1.63
   2 H(+) + diphosphate(3-) + alpha-D-ribose 1-methylphosphonate 5-phosphate <-> alpha-D-ribose 1-methylphosphonate 5-triphosphate + H2O  (intracellular)
   Genes: O3K_23395
   KEGG R10186

5. alpha-D-Ribose 1-methylphosphonate 5-phosphate <=> alpha-D-Ribose-1,2-cyclic-phosphate-5-phosphate + Methane (R10204_i), EC 4.7.1.1
   alpha-D-ribose 1-methylphosphonate 5-phosphate <-> kegg_C20440 + methane  (intracellular)
   Genes: O3K_23380
   KEGG R10204

6. alpha-D-Ribose-1,2-cyclic-phosphate-5-phosphate + H2O <=> D-Ribose 1,5-bisphosphate (R10205_i), EC 3.1.4.55
   kegg_C20440 + H2O <-> alpha-D-ribose 1,5-bisphosphate  (intracellular)
   Genes: O3K_23410
   KEGG R10205

Genes: O3K_23335, O3K_13250, O3K_23365, O3K_23370, O3K_23375, O3K_23390, O3K_23395, O3K_23380, O3K_23410